Biosynthesis of secondary metabolites - Streptomyces yangpuensis (part 1 of 3)
KEGG pathway syan01110
Organism: Streptomyces yangpuensis (Prokaryotes > Bacteria > Actinomycetota > Streptomyces)
Projected from a reference pathway through KEGG orthologs, so not all of it need apply to this organism.
Class: Pathway map

Valine/isoleucine biosynthesis, pyruvate => valine / 2-oxobutanoate => isoleucine (module M00019, complete in this genome)
(1) Pyruvate <=> (S)-2-Acetolactate. (S)-2-Acetolactate + CO2 <=> 2 Pyruvate (R00226, EC 2.2.1.6). Catalysed by acetolactate synthase I/II/III large subunit: NRK68_12265, NRK68_24190; acetolactate synthase I/III small subunit: ilvN (NRK68_24195).
(2) (S)-2-Acetolactate <=> 3-Hydroxy-3-methyl-2-oxobutanoic acid (R05071, EC 1.1.1.86). Catalysed by ketol-acid reductoisomerase: ilvC (NRK68_24200).
(3) 3-Hydroxy-3-methyl-2-oxobutanoic acid <=> (R)-2,3-Dihydroxy-3-methylbutanoate. (R)-2,3-Dihydroxy-3-methylbutanoate + NADP+ <=> 3-Hydroxy-3-methyl-2-oxobutanoic acid + NADPH + H+ (R04440, EC 1.1.1.86). Catalysed by ketol-acid reductoisomerase: ilvC.
Alternative to steps 2-3: (S)-2-Acetolactate => (R)-2,3-Dihydroxy-3-methylbutanoate. (R)-2,3-Dihydroxy-3-methylbutanoate + NADP+ <=> (S)-2-Acetolactate + NADPH + H+ (R04439, EC 1.1.1.86). Catalysed by ketol-acid reductoisomerase: ilvC.
(4) (R)-2,3-Dihydroxy-3-methylbutanoate <=> 3-Methyl-2-oxobutanoic acid. (R)-2,3-Dihydroxy-3-methylbutanoate <=> 3-Methyl-2-oxobutanoic acid + H2O (R04441, EC 4.2.1.9). Catalysed by dihydroxy-acid dehydratase: ilvD (NRK68_19010).
(5) 3-Methyl-2-oxobutanoic acid <=> L-Valine. L-Valine + 2-Oxoglutarate <=> 3-Methyl-2-oxobutanoic acid + L-Glutamate (R01214, EC 2.6.1.42). Catalysed by branched-chain amino acid aminotransferase: NRK68_06850, NRK68_24265.
(6) New starting compound: 2-Oxobutanoate <=> (S)-2-Aceto-2-hydroxybutanoate. Pyruvate + 2-Oxobutanoate <=> (S)-2-Aceto-2-hydroxybutanoate + CO2 (R08648, EC 2.2.1.6). Catalysed by acetolactate synthase I/II/III large subunit: NRK68_12265, NRK68_24190; acetolactate synthase I/III small subunit: ilvN.
(7) (S)-2-Aceto-2-hydroxybutanoate <=> (R)-3-Hydroxy-3-methyl-2-oxopentanoate (R05069, EC 1.1.1.86). Catalysed by ketol-acid reductoisomerase: ilvC.
(8) (R)-3-Hydroxy-3-methyl-2-oxopentanoate <=> (R)-2,3-Dihydroxy-3-methylpentanoate. (R)-2,3-Dihydroxy-3-methylpentanoate + NADP+ <=> (R)-3-Hydroxy-3-methyl-2-oxopentanoate + NADPH + H+ (R05068, EC 1.1.1.86). Catalysed by ketol-acid reductoisomerase: ilvC.
(9) (R)-2,3-Dihydroxy-3-methylpentanoate <=> (S)-3-Methyl-2-oxopentanoic acid. (R)-2,3-Dihydroxy-3-methylpentanoate <=> (S)-3-Methyl-2-oxopentanoic acid + H2O (R05070, EC 4.2.1.9). Catalysed by dihydroxy-acid dehydratase: ilvD.
(10) (S)-3-Methyl-2-oxopentanoic acid <=> L-Isoleucine. L-Isoleucine + 2-Oxoglutarate <=> (S)-3-Methyl-2-oxopentanoic acid + L-Glutamate (R02199, EC 2.6.1.42). Catalysed by branched-chain amino acid aminotransferase: NRK68_06850, NRK68_24265.

Histidine biosynthesis, PRPP => histidine (module M00026, complete in this genome)
(1) 5-Phospho-alpha-D-ribose 1-diphosphate <=> 1-(5-Phospho-D-ribosyl)-ATP. 1-(5-Phospho-D-ribosyl)-ATP + Diphosphate <=> ATP + 5-Phospho-alpha-D-ribose 1-diphosphate (R01071, EC 2.4.2.17). Catalysed by ATP phosphoribosyltransferase: hisG (NRK68_06115).
(2) 1-(5-Phospho-D-ribosyl)-ATP <=> Phosphoribosyl-AMP. 1-(5-Phospho-D-ribosyl)-ATP + H2O <=> Phosphoribosyl-AMP + Diphosphate (R04035, EC 3.6.1.31). Catalysed by phosphoribosyl-ATP pyrophosphohydrolase: NRK68_06120.
(3) Phosphoribosyl-AMP <=> 5-(5-Phospho-D-ribosylaminoformimino)-1-(5-phosphoribosyl)-imidazole-4-carboxamide. Phosphoribosyl-AMP + H2O <=> 5-(5-Phospho-D-ribosylaminoformimino)-1-(5-phosphoribosyl)-imidazole-4-carboxamide (R04037, EC 3.5.4.19). Catalysed by phosphoribosyl-AMP cyclohydrolase: hisI (NRK68_09260).
(4) 5-(5-Phospho-D-ribosylaminoformimino)-1-(5-phosphoribosyl)-imidazole-4-carboxamide <=> N-(5'-Phospho-D-1'-ribulosylformimino)-5-amino-1-(5''-phospho-D-ribosyl)-4-imidazolecarboxamide (R04640, EC 5.3.1.16). Catalysed by phosphoribosyl isomerase A: priA (NRK68_09280).
(5) N-(5'-Phospho-D-1'-ribulosylformimino)-5-amino-1-(5''-phospho-D-ribosyl)-4-imidazolecarboxamide <=> D-erythro-1-(Imidazol-4-yl)glycerol 3-phosphate. N-(5'-Phospho-D-1'-ribulosylformimino)-5-amino-1-(5''-phospho-D-ribosyl)-4-imidazolecarboxamide + L-Glutamine <=> D-erythro-1-(Imidazol-4-yl)glycerol 3-phosphate + 1-(5'-Phosphoribosyl)-5-amino-4-imidazolecarboxamide + L-Glutamate (R04558, EC 4.3.2.10). Catalysed by imidazole glycerol-phosphate synthase subunit HisF: hisF (NRK68_09270); imidazole glycerol-phosphate synthase subunit HisH: hisH (NRK68_09285).
(6) D-erythro-1-(Imidazol-4-yl)glycerol 3-phosphate <=> 3-(Imidazol-4-yl)-2-oxopropyl phosphate. D-erythro-1-(Imidazol-4-yl)glycerol 3-phosphate <=> 3-(Imidazol-4-yl)-2-oxopropyl phosphate + H2O (R03457, EC 4.2.1.19). Catalysed by imidazoleglycerol-phosphate dehydratase: hisB (NRK68_09295).
(7) 3-(Imidazol-4-yl)-2-oxopropyl phosphate <=> L-Histidinol phosphate. L-Histidinol phosphate + 2-Oxoglutarate <=> 3-(Imidazol-4-yl)-2-oxopropyl phosphate + L-Glutamate (R03243, EC 2.6.1.9). Catalysed by histidinol-phosphate aminotransferase: cobC (NRK68_08380), NRK68_09300, hisC (NRK68_16780).
(8) L-Histidinol phosphate <=> L-Histidinol. L-Histidinol phosphate + H2O <=> L-Histidinol + Orthophosphate (R03013, EC 3.1.3.15). Catalysed by histidinol-phosphatase: hisN (NRK68_22670).
(9) L-Histidinol <=> L-Histidinal. L-Histidinol + NAD+ <=> L-Histidinal + NADH + H+ (R03012, EC 1.1.1.23). Catalysed by histidinol dehydrogenase: hisD (NRK68_09305).
(10) L-Histidinal <=> L-Histidine. L-Histidinal + H2O + NAD+ <=> L-Histidine + NADH + H+ (R01163, EC 1.1.1.23). Catalysed by histidinol dehydrogenase: hisD.

Riboflavin biosynthesis, plants and bacteria, GTP => riboflavin/FMN/FAD (module M00125, complete in this genome)
(1) GTP <=> 2,5-Diamino-6-(5-phospho-D-ribosylamino)pyrimidin-4(3H)-one. GTP + 4 H2O <=> Formate + 2,5-Diamino-6-(5-phospho-D-ribosylamino)pyrimidin-4(3H)-one + 2 Orthophosphate (R00425, EC 3.5.4.25). Catalysed by 3,4-dihydroxy 2-butanone 4-phosphate synthase / GTP cyclohydrolase II: NRK68_06130.
(2) 2,5-Diamino-6-(5-phospho-D-ribosylamino)pyrimidin-4(3H)-one <=> 5-Amino-6-(5'-phosphoribosylamino)uracil. 2,5-Diamino-6-(5-phospho-D-ribosylamino)pyrimidin-4(3H)-one + H2O <=> 5-Amino-6-(5'-phosphoribosylamino)uracil + Ammonia (R03459, EC 3.5.4.26). Catalysed by diaminohydroxyphosphoribosylaminopyrimidine deaminase / 5-amino-6-(5-phosphoribosylamino)uracil reductase: ribD (NRK68_06145).
(3) 5-Amino-6-(5'-phosphoribosylamino)uracil <=> 5-Amino-6-(5'-phospho-D-ribitylamino)uracil. 5-Amino-6-(5'-phospho-D-ribitylamino)uracil + NADP+ <=> 5-Amino-6-(5'-phosphoribosylamino)uracil + NADPH + H+ (R03458, EC 1.1.1.193). Catalysed by diaminohydroxyphosphoribosylaminopyrimidine deaminase / 5-amino-6-(5-phosphoribosylamino)uracil reductase: ribD.
(4) 5-Amino-6-(5'-phospho-D-ribitylamino)uracil <=> 5-Amino-6-(1-D-ribitylamino)uracil. 5-Amino-6-(5'-phospho-D-ribitylamino)uracil + H2O <=> 5-Amino-6-(1-D-ribitylamino)uracil + Orthophosphate (R07280, EC 3.1.3.104). Catalysed by FMN hydrolase / 5-amino-6-(5-phospho-D-ribitylamino)uracil phosphatase: NRK68_23090.
(5) New starting compound: D-Ribulose 5-phosphate <=> L-3,4-Dihydroxybutan-2-one 4-phosphate. D-Ribulose 5-phosphate <=> L-3,4-Dihydroxybutan-2-one 4-phosphate + Formate (R07281, EC 4.1.99.12). Catalysed by 3,4-dihydroxy 2-butanone 4-phosphate synthase / GTP cyclohydrolase II: NRK68_06130.
(6) 5-Amino-6-(1-D-ribitylamino)uracil + L-3,4-Dihydroxybutan-2-one 4-phosphate <=> 6,7-Dimethyl-8-(D-ribityl)lumazine. 5-Amino-6-(1-D-ribitylamino)uracil + L-3,4-Dihydroxybutan-2-one 4-phosphate <=> 6,7-Dimethyl-8-(D-ribityl)lumazine + 2 H2O + Orthophosphate (R04457, EC 2.5.1.78). Catalysed by 6,7-dimethyl-8-ribityllumazine synthase: ribH (NRK68_06125).
(7) 6,7-Dimethyl-8-(D-ribityl)lumazine <=> Riboflavin. 2 6,7-Dimethyl-8-(D-ribityl)lumazine <=> Riboflavin + 5-Amino-6-(1-D-ribitylamino)uracil (R00066, EC 2.5.1.9). Catalysed by riboflavin synthase: NRK68_06140.
(8) Riboflavin <=> FMN. ATP + Riboflavin <=> ADP + FMN (R00549, EC 2.7.1.26). Catalysed by riboflavin kinase / FMN adenylyltransferase: NRK68_25145.
(9) FMN <=> FAD. ATP + FMN <=> Diphosphate + FAD (R00161, EC 2.7.7.2). Catalysed by riboflavin kinase / FMN adenylyltransferase: NRK68_25145.

C5 isoprenoid biosynthesis, non-mevalonate pathway (module M00096, complete in this genome)
(1) D-Glyceraldehyde 3-phosphate + Pyruvate <=> 1-Deoxy-D-xylulose 5-phosphate. Pyruvate + D-Glyceraldehyde 3-phosphate <=> 1-Deoxy-D-xylulose 5-phosphate + CO2 (R05636, EC 2.2.1.7). Catalysed by 1-deoxy-D-xylulose-5-phosphate synthase: dxs (NRK68_26670).
(2) 1-Deoxy-D-xylulose 5-phosphate <=> 2-C-Methyl-D-erythritol 4-phosphate. 2-C-Methyl-D-erythritol 4-phosphate + NADP+ <=> 1-Deoxy-D-xylulose 5-phosphate + NADPH + H+ (R05688, EC 1.1.1.267). Catalysed by 1-deoxy-D-xylulose-5-phosphate reductoisomerase: dxr (NRK68_25060).
(3) 2-C-Methyl-D-erythritol 4-phosphate <=> 4-(Cytidine 5'-diphospho)-2-C-methyl-D-erythritol. 2-C-Methyl-D-erythritol 4-phosphate + CTP <=> 4-(Cytidine 5'-diphospho)-2-C-methyl-D-erythritol + Diphosphate (R05633, EC 2.7.7.60). Catalysed by 2-C-methyl-D-erythritol 4-phosphate cytidylyltransferase: ispD (NRK68_15510).
(4) 4-(Cytidine 5'-diphospho)-2-C-methyl-D-erythritol <=> 2-Phospho-4-(cytidine 5'-diphospho)-2-C-methyl-D-erythritol. 4-(Cytidine 5'-diphospho)-2-C-methyl-D-erythritol + ATP <=> 2-Phospho-4-(cytidine 5'-diphospho)-2-C-methyl-D-erythritol + ADP (R05634, EC 2.7.1.148). Catalysed by 4-diphosphocytidyl-2-C-methyl-D-erythritol kinase: NRK68_13910.
(5) 2-Phospho-4-(cytidine 5'-diphospho)-2-C-methyl-D-erythritol <=> 2-C-Methyl-D-erythritol 2,4-cyclodiphosphate. 2-Phospho-4-(cytidine 5'-diphospho)-2-C-methyl-D-erythritol <=> 2-C-Methyl-D-erythritol 2,4-cyclodiphosphate + CMP (R05637, EC 4.6.1.12). Catalysed by 2-C-methyl-D-erythritol 2,4-cyclodiphosphate synthase: ispF (NRK68_15505).
(6) 2-C-Methyl-D-erythritol 2,4-cyclodiphosphate <=> 1-Hydroxy-2-methyl-2-butenyl 4-diphosphate. 2-C-Methyl-D-erythritol 2,4-cyclodiphosphate + 2 Reduced ferredoxin <=> 1-Hydroxy-2-methyl-2-butenyl 4-diphosphate + H2O + 2 Oxidized ferredoxin (R08689, EC 1.17.7.1). Catalysed by (E)-4-hydroxy-3-methylbut-2-enyl-diphosphate synthase: ispG (NRK68_25070). Alternatively: 1-Hydroxy-2-methyl-2-butenyl 4-diphosphate + H2O + Oxidized flavodoxin <=> 2-C-Methyl-D-erythritol 2,4-cyclodiphosphate + Reduced flavodoxin (R10859, EC 1.17.7.3). Catalysed by (E)-4-hydroxy-3-methylbut-2-enyl-diphosphate synthase: ispG.
(7) 1-Hydroxy-2-methyl-2-butenyl 4-diphosphate <=> Isopentenyl diphosphate. 1-Hydroxy-2-methyl-2-butenyl 4-diphosphate + 2 Reduced ferredoxin + 2 H+ <=> Isopentenyl diphosphate + 2 Oxidized ferredoxin + H2O (R05884, EC 1.17.7.4). Catalysed by 4-hydroxy-3-methylbut-2-en-1-yl diphosphate reductase: NRK68_21815.
(8) Isopentenyl diphosphate <=> Dimethylallyl diphosphate (R01123, EC 5.3.3.2). Catalysed by isopentenyl-diphosphate Delta-isomerase: idi (NRK68_28670).

Type II polyketide backbone biosynthesis, acyl-CoA + malonyl-CoA => polyketide (module M00778, complete in this genome)
(1) Malonyl-CoA <=> 3,5,7,9,11,13,15-Heptaoxo-hexadecanoyl-[acp]. 8 Malonyl-CoA + Acyl-carrier protein <=> 3,5,7,9,11,13,15-Heptaoxo-hexadecanoyl-[acp] + 8 CO2 + 8 CoA (R09258, EC 2.3.1.-). Catalysed by minimal PKS ketosynthase (KS/KS alpha): NRK68_34880; minimal PKS chain-length factor (CLF/KS beta): NRK68_34875; minimal PKS acyl carrier protein: NRK68_34870.
(2) 3,5,7,9,11,13,15-Heptaoxo-hexadecanoyl-[acp] <=> 7,9,12-Octaketide intermediate 1 (R09259). Catalysed by minimal PKS ketosynthase (KS/KS alpha): NRK68_34880; minimal PKS chain-length factor (CLF/KS beta): NRK68_34875; minimal PKS acyl carrier protein: NRK68_34870.
(3) 7,9,12-Octaketide intermediate 1 <=> 7,9,12-Octaketide intermediate 2. 7,9,12-Octaketide intermediate 1 + NADPH + H+ <=> 7,9,12-Octaketide intermediate 2 + NADP+ (R09262, EC 1.1.1.-). Catalysed by ketoreductase: fabG (NRK68_34845).
(4) 7,9,12-Octaketide intermediate 2 <=> 7,9,12-Octaketide intermediate 3. 7,9,12-Octaketide intermediate 2 <=> 7,9,12-Octaketide intermediate 3 + 2 H2O (R09265, EC 4.2.1.-). Catalysed by aromatase: NRK68_34840.
(5) 7,9,12-Octaketide intermediate 3 <=> Octaketide bicyclic intermediate. 7,9,12-Octaketide intermediate 3 <=> Octaketide bicyclic intermediate + H2O (R09305, EC 4.-.-.-). Catalysed by cyclase: NRK68_07520, NRK68_34890.
(6) From the substrate of step 1: Malonamoyl-[acyl-carrier protein] + Malonyl-CoA <=> 18-Carbamoyl-3,5,7,9,11,13,15,17-octaoxooctadecanoyl-[acp]. Malonamoyl-[acyl-carrier protein] + 8 Malonyl-CoA <=> 18-Carbamoyl-3,5,7,9,11,13,15,17-octaoxooctadecanoyl-[acp] + 8 CO2 + 8 CoA (R11516, EC 2.3.1.260). Catalysed by minimal PKS ketosynthase (KS/KS alpha): NRK68_34880; minimal PKS chain-length factor (CLF/KS beta): NRK68_34875; minimal PKS acyl carrier protein: NRK68_34870.
(7) 18-Carbamoyl-3,5,7,9,11,13,15,17-octaoxooctadecanoyl-[acp] <=> C-9 Reduced nonaketamide. 18-Carbamoyl-3,5,7,9,11,13,15,17-octaoxooctadecanoyl-[acp] + NADPH + H+ <=> C-9 Reduced nonaketamide + NADP+ (R06642, EC 1.1.1.-). Catalysed by ketoreductase: fabG.
(8) C-9 Reduced nonaketamide <=> Nonaketamide monocyclic intermediate. Reaction R09187. No gene is listed for this step.
(9) Nonaketamide monocyclic intermediate <=> Nonaketamide tricyclic intermediate. Reaction R09188. No gene is listed for this step.
(10) From the substrate of step 6: Malonyl-CoA <=> 3,5,7,9,11,13,15,17,19-Nonaoxo-eicosanoyl-[acp]. 10 Malonyl-CoA + Acyl-carrier protein <=> 3,5,7,9,11,13,15,17,19-Nonaoxo-eicosanoyl-[acp] + 10 CO2 + 10 CoA (R06643, EC 2.3.1.235, 2.3.1.-). Catalysed by minimal PKS ketosynthase (KS/KS alpha): NRK68_34880; minimal PKS chain-length factor (CLF/KS beta): NRK68_34875; minimal PKS acyl carrier protein: NRK68_34870.
(11) 3,5,7,9,11,13,15,17,19-Nonaoxo-eicosanoyl-[acp] => 7,9,12-Decaketide intermediate 1. Reaction R09260. No gene is listed for this step.
(12) 7,9,12-Decaketide intermediate 1 <=> 7,9,12-Decaketide intermediate 2. 7,9,12-Decaketide intermediate 1 + NADPH + H+ <=> 7,9,12-Decaketide intermediate 2 + NADP+ (R09263, EC 1.1.1.-). Catalysed by ketoreductase: fabG.
(13) 7,9,12-Decaketide intermediate 2 <=> 7,9,12-Decaketide intermediate 3. Reaction R09266. No gene is listed for this step.
(14) 7,9,12-Decaketide intermediate 3 <=> Deoxynogalonate. Reaction R09325. No gene is listed for this step.
(15) From the product of step 10: 3,5,7,9,11,13,15,17,19-Nonaoxo-eicosanoyl-[acp] <=> 7,12-Decaketide intermediate 1. Reaction R09268. No gene is listed for this step.
(16) 7,12-Decaketide intermediate 1 <=> Decaketide tricyclic intermediate. Reaction R09350. No gene is listed for this step.
(17) From the product of step 10: 3,5,7,9,11,13,15,17,19-Nonaoxo-eicosanoyl-[acp] <=> 9,14-Decaketide intermediate 1. Reaction R09269. No gene is listed for this step.

Siroheme biosynthesis, glutamyl-tRNA => siroheme (module M00846, complete in this genome)
(1) L-Glutamyl-tRNA(Glu) <=> (S)-4-Amino-5-oxopentanoate. L-Glutamyl-tRNA(Glu) + NADPH + H+ <=> (S)-4-Amino-5-oxopentanoate + tRNA(Glu) + NADP+ (R04109, EC 1.2.1.70). Catalysed by glutamyl-tRNA reductase: NRK68_19130.
(2) (S)-4-Amino-5-oxopentanoate <=> 5-Aminolevulinate. 5-Aminolevulinate <=> (S)-4-Amino-5-oxopentanoate (R02272, EC 5.4.3.8). Catalysed by glutamate-1-semialdehyde 2,1-aminomutase: hemL (NRK68_19435).
(3) 5-Aminolevulinate <=> Porphobilinogen. 2 5-Aminolevulinate <=> Porphobilinogen + 2 H2O (R00036, EC 4.2.1.24). Catalysed by porphobilinogen synthase: hemB (NRK68_19170).
(4) Porphobilinogen <=> Hydroxymethylbilane. 4 Porphobilinogen + H2O <=> Hydroxymethylbilane + 4 Ammonia (R00084, EC 2.5.1.61). Catalysed by hydroxymethylbilane synthase: hemC (NRK68_19135).
(5) Hydroxymethylbilane <=> Uroporphyrinogen III. Hydroxymethylbilane <=> Uroporphyrinogen III + H2O (R03165, EC 4.2.1.75). Catalysed by uroporphyrinogen-III synthase: NRK68_13095; uroporphyrinogen III methyltransferase / synthase: NRK68_19140.
(6) Uroporphyrinogen III <=> Precorrin 2. 2 S-Adenosyl-L-methionine + Uroporphyrinogen III <=> 2 S-Adenosyl-L-homocysteine + Precorrin 2 (R03194, EC 2.1.1.107). Catalysed by uroporphyrin-III C-methyltransferase / precorrin-2 dehydrogenase / sirohydrochlorin ferrochelatase: cobA (NRK68_06900); uroporphyrinogen III methyltransferase / synthase: NRK68_19140.
(7) Precorrin 2 <=> Sirohydrochlorin. Precorrin 2 + NAD+ <=> Sirohydrochlorin + NADH + H+ (R03947, EC 1.3.1.76). Catalysed by uroporphyrin-III C-methyltransferase / precorrin-2 dehydrogenase / sirohydrochlorin ferrochelatase: cobA.
(8) Sirohydrochlorin <=> Siroheme. Siroheme + 2 H+ <=> Fe2+ + Sirohydrochlorin (R02864, EC 4.99.1.4). Catalysed by uroporphyrin-III C-methyltransferase / precorrin-2 dehydrogenase / sirohydrochlorin ferrochelatase: cobA.

Threonine biosynthesis, aspartate => homoserine => threonine (module M00018, complete in this genome)
(1) L-Aspartate <=> 4-Phospho-L-aspartate. ATP + L-Aspartate <=> ADP + 4-Phospho-L-aspartate (R00480, EC 2.7.2.4). Catalysed by aspartate kinase: NRK68_18175, NRK68_18480.
(2) 4-Phospho-L-aspartate <=> L-Aspartate 4-semialdehyde. L-Aspartate 4-semialdehyde + Orthophosphate + NADP+ <=> 4-Phospho-L-aspartate + NADPH + H+ (R02291, EC 1.2.1.11). Catalysed by aspartate-semialdehyde dehydrogenase: NRK68_11935, NRK68_18180.
(3) L-Aspartate 4-semialdehyde <=> L-Homoserine. L-Homoserine + NAD+ <=> L-Aspartate 4-semialdehyde + NADH + H+ (R01773, EC 1.1.1.3). Catalysed by homoserine dehydrogenase: NRK68_23415. Alternatively: L-Homoserine + NADP+ <=> L-Aspartate 4-semialdehyde + NADPH + H+ (R01775, EC 1.1.1.3). Catalysed by homoserine dehydrogenase: NRK68_23415.
(4) L-Homoserine <=> O-Phospho-L-homoserine. ATP + L-Homoserine <=> ADP + O-Phospho-L-homoserine (R01771, EC 2.7.1.39). Catalysed by homoserine kinase: thrB (NRK68_23425).
(5) O-Phospho-L-homoserine <=> L-Threonine. O-Phospho-L-homoserine + H2O <=> L-Threonine + Orthophosphate (R01466, EC 4.2.3.1). Catalysed by threonine synthase: thrC (NRK68_15335), NRK68_22125, thrC (NRK68_23420).

Lycopene biosynthesis, geranylgeranyl-PP => lycopene (module M00097, complete in this genome)
(1) Geranylgeranyl diphosphate <=> Prephytoene diphosphate. 2 Geranylgeranyl diphosphate <=> Diphosphate + Prephytoene diphosphate (R02065, EC 2.5.1.32). Catalysed by 15-cis-phytoene synthase: NRK68_02190, hpnD (NRK68_28720), NRK68_31845.
(2) Prephytoene diphosphate <=> 15-cis-Phytoene. Prephytoene diphosphate <=> Diphosphate + 15-cis-Phytoene (R04218, EC 2.5.1.32). Catalysed by 15-cis-phytoene synthase: NRK68_02190, hpnD, NRK68_31845.
(3) 15-cis-Phytoene <=> 15,9'-dicis-Phytofluene. Reaction R09653. No gene is listed for this step.
(4) 15,9'-dicis-Phytofluene <=> 9,15,9'-tricis-zeta-Carotene. Reaction R09654. No gene is listed for this step.
(5) 9,15,9'-tricis-zeta-Carotene <=> 9,9'-dicis-zeta-Carotene. Reaction R09655. No gene is listed for this step.
(6) 9,9'-dicis-zeta-Carotene <=> 7,9,9'-tricis-Neurosporene. Reaction R09656. No gene is listed for this step.
(7) 7,9,9'-tricis-Neurosporene <=> 7,9,7',9'-tetracis-Lycopene. Reaction R09658. No gene is listed for this step.
(8) 7,9,7',9'-tetracis-Lycopene <=> Lycopene. Reaction R07512. No gene is listed for this step.
(9) From the product of step 2: 15-cis-Phytoene <=> all-trans-Phytofluene. 15-cis-Phytoene + Acceptor <=> all-trans-Phytofluene + Reduced acceptor (R09692, EC 1.3.99.28, 1.3.99.29, 1.3.99.31). Catalysed by phytoene desaturase: NRK68_02185.
(10) all-trans-Phytofluene <=> all-trans-zeta-Carotene. all-trans-Phytofluene + Acceptor <=> all-trans-zeta-Carotene + Reduced acceptor (R04787, EC 1.3.99.28, 1.3.99.29, 1.3.99.31). Catalysed by phytoene desaturase: NRK68_02185.
(11) all-trans-zeta-Carotene <=> all-trans-Neurosporene. all-trans-zeta-Carotene + Reduced acceptor + Oxygen <=> all-trans-Neurosporene + 2 H2O + Acceptor (R04798, EC 1.3.99.26, 1.3.99.28, 1.3.99.31). Catalysed by phytoene desaturase: NRK68_02185.
(12) all-trans-Neurosporene <=> Lycopene. all-trans-Neurosporene + Reduced acceptor + Oxygen <=> Lycopene + Acceptor + 2 H2O (R04800, EC 1.3.99.26, 1.3.99.31). Catalysed by phytoene desaturase: NRK68_02185.

Ornithine-ammonia cycle (module M00978, complete in this genome)
(1) Ammonia <=> L-Glutamine. ATP + L-Glutamate + Ammonia <=> ADP + Orthophosphate + L-Glutamine (R00253, EC 6.3.1.2). Catalysed by glutamine synthetase: NRK68_07155, glnA (NRK68_09975), NRK68_10070, NRK68_10270.
(2) L-Glutamine <=> Carbamoyl phosphate. 2 ATP + L-Glutamine + HCO3- + H2O <=> 2 ADP + Orthophosphate + L-Glutamate + Carbamoyl phosphate (R00575, EC 6.3.5.5). Catalysed by carbamoyl-phosphate synthase large subunit: carB (NRK68_06520); carbamoyl-phosphate synthase small subunit: carA (NRK68_06525).
(3) Carbamoyl phosphate <=> L-Citrulline. Carbamoyl phosphate + L-Ornithine <=> Orthophosphate + L-Citrulline (R01398, EC 2.1.3.3). Catalysed by ornithine carbamoyltransferase: argF (NRK68_26340).
(4) L-Citrulline <=> N-(L-Arginino)succinate. ATP + L-Citrulline + L-Aspartate <=> AMP + Diphosphate + N-(L-Arginino)succinate (R01954, EC 6.3.4.5). Catalysed by argininosuccinate synthase: argG (NRK68_01480).
(5) N-(L-Arginino)succinate <=> L-Arginine. N-(L-Arginino)succinate <=> Fumarate + L-Arginine (R01086, EC 4.3.2.1). Catalysed by argininosuccinate lyase: argH (NRK68_06990).
(6) L-Arginine <=> CO2 + Ammonia. L-Arginine + 2 H2O <=> L-Ornithine + CO2 + 2 Ammonia (R13308, EC 3.5.3.27). Catalysed by arginine dihydrolase: NRK68_10460, NRK68_26220.

Pantothenate biosynthesis, valine/L-aspartate => pantothenate (module M00119, complete in this genome)
(1) L-Valine <=> 3-Methyl-2-oxobutanoic acid. Reaction R01214 (NRK68_06850, NRK68_24265), as in step 5 of module M00019.
(2) 3-Methyl-2-oxobutanoic acid <=> 2-Dehydropantoate. 5,10-Methylenetetrahydrofolate + 3-Methyl-2-oxobutanoic acid + H2O <=> Tetrahydrofolate + 2-Dehydropantoate (R01226, EC 2.1.2.11). Catalysed by 3-methyl-2-oxobutanoate hydroxymethyltransferase: panB (NRK68_10320).
(3) 2-Dehydropantoate <=> (R)-Pantoate. (R)-Pantoate + NADP+ <=> 2-Dehydropantoate + NADPH + H+ (R02472, EC 1.1.1.169). Catalysed by 2-dehydropantoate 2-reductase: NRK68_27010.
(4) New starting compound: L-Aspartate <=> beta-Alanine. L-Aspartate <=> beta-Alanine + CO2 (R00489, EC 4.1.1.11, 4.1.1.15). Catalysed by aspartate 1-decarboxylase: NRK68_29810; glutamate decarboxylase: NRK68_32025.
(5) (R)-Pantoate + beta-Alanine <=> Pantothenate. ATP + (R)-Pantoate + beta-Alanine <=> AMP + Diphosphate + Pantothenate (R02473, EC 6.3.2.1). Catalysed by pantoate--beta-alanine ligase: panC (NRK68_18870).

Deferoxamine biosynthesis, lysine => deferoxamine E/B (module M01053, complete in this genome)
(1) L-Lysine <=> Cadaverine. L-Lysine <=> Cadaverine + CO2 (R00462, EC 4.1.1.18). Catalysed by lysine decarboxylase: NRK68_12355.
(2) Cadaverine => N-Hydroxycadaverine. Cadaverine + FADH2 + Oxygen <=> N-Hydroxycadaverine + FAD + H2O (R13598, EC 1.14.13.-). Catalysed by putrescine/cadaverine/1,3-diaminopropane N-hydroxylase: NRK68_08960, NRK68_12360.
(3) N-Hydroxycadaverine => N1-Hydroxy-N1-succinylcadaverine. N-Hydroxycadaverine + Succinyl-CoA <=> N1-Hydroxy-N1-succinylcadaverine + CoA (R13599, EC 2.3.1.-). Catalysed by hydroxycadaverine acyltransferase: NRK68_12365.
(4) N1-Hydroxy-N1-succinylcadaverine => Desferrioxamine G1. 3 N1-Hydroxy-N1-succinylcadaverine + ATP <=> Desferrioxamine G1 + Diphosphate + AMP + H2O (R13601, EC 6.3.2.-). Catalysed by desferrioxamine E synthetase: NRK68_12370.
(5) Desferrioxamine G1 => Desferrioxamine E. Desferrioxamine G1 + ATP <=> Desferrioxamine E + Diphosphate + AMP (R13602, EC 2.3.1.-). Catalysed by desferrioxamine E synthetase: NRK68_12370.
(6) From the product of step 2: N-Hydroxycadaverine => N-Hydroxy-N-acetylcadaverine. N-Hydroxycadaverine + Acetyl-CoA <=> N-Hydroxy-N-acetylcadaverine + CoA (R13600). Catalysed by hydroxycadaverine acyltransferase: NRK68_12365.
(7) N-Hydroxy-N-acetylcadaverine + N1-Hydroxy-N1-succinylcadaverine => Deferoxamine. Reaction R13603. No gene is listed for this step.

Leucine biosynthesis, 2-oxoisovalerate => 2-oxoisocaproate (module M00432, complete in this genome)
(1) 3-Methyl-2-oxobutanoic acid + Acetyl-CoA <=> alpha-Isopropylmalate. alpha-Isopropylmalate + CoA <=> Acetyl-CoA + 3-Methyl-2-oxobutanoic acid + H2O (R01213, EC 2.3.3.13). Catalysed by 2-isopropylmalate synthase: leuA (NRK68_11395), cimA (NRK68_24295).
(2) alpha-Isopropylmalate <=> (2R,3S)-3-Isopropylmalate. alpha-Isopropylmalate <=> 2-Isopropylmaleate + H2O (R03968, EC 4.2.1.33). Catalysed by 3-isopropylmalate/(R)-2-methylmalate dehydratase large subunit: leuC (NRK68_24410); 3-isopropylmalate/(R)-2-methylmalate dehydratase small subunit: leuD (NRK68_24415). Then: (2R,3S)-3-Isopropylmalate <=> 2-Isopropylmaleate + H2O (R04001, EC 4.2.1.33). Catalysed by 3-isopropylmalate/(R)-2-methylmalate dehydratase large subunit: leuC; 3-isopropylmalate/(R)-2-methylmalate dehydratase small subunit: leuD.
(3) (2R,3S)-3-Isopropylmalate => 4-Methyl-2-oxopentanoate. (2R,3S)-3-Isopropylmalate + NAD+ <=> (2S)-2-Isopropyl-3-oxosuccinate + NADH + H+ (R04426, EC 1.1.1.85). Catalysed by 3-isopropylmalate dehydrogenase: NRK68_24260. Then: 4-Methyl-2-oxopentanoate + CO2 <=> (2S)-2-Isopropyl-3-oxosuccinate (R01652). Non-enzymatic.

dTDP-L-Rha biosynthesis, Glc-1P => dTDP-L-Rha (module M00793, complete in this genome)
(1) D-Glucose 1-phosphate <=> dTDP-glucose. dTTP + D-Glucose 1-phosphate <=> Diphosphate + dTDP-glucose (R02328, EC 2.7.7.24). Catalysed by glucose-1-phosphate thymidylyltransferase: rfbA (NRK68_20125).
(2) dTDP-glucose <=> dTDP-4-oxo-6-deoxy-D-glucose. dTDP-glucose <=> dTDP-4-oxo-6-deoxy-D-glucose + H2O (R06513, EC 4.2.1.46). Catalysed by dTDP-glucose 4,6-dehydratase: rfbB (NRK68_20130).
(3) dTDP-4-oxo-6-deoxy-D-glucose <=> dTDP-4-dehydro-beta-L-rhamnose (R06514, EC 5.1.3.13). Catalysed by dTDP-4-dehydrorhamnose 3,5-epimerase: rfbC (NRK68_20120).
(4) dTDP-4-dehydro-beta-L-rhamnose <=> dTDP-L-rhamnose. dTDP-L-rhamnose + NADP+ <=> dTDP-4-dehydro-beta-L-rhamnose + NADPH + H+ (R02777, EC 1.1.1.133). Catalysed by dTDP-4-dehydrorhamnose reductase: rfbD (NRK68_20135).

C10-C20 isoprenoid biosynthesis, bacteria (module M00364, complete in this genome)
(1) Dimethylallyl diphosphate + Isopentenyl diphosphate <=> Geranyl diphosphate. Dimethylallyl diphosphate + Isopentenyl diphosphate <=> Diphosphate + Geranyl diphosphate (R01658, EC 2.5.1.1). Catalysed by geranylgeranyl diphosphate synthase, type I: NRK68_02180, NRK68_22915, NRK68_28730, NRK68_29340.
(2) Geranyl diphosphate + Isopentenyl diphosphate <=> trans,trans-Farnesyl diphosphate. Geranyl diphosphate + Isopentenyl diphosphate <=> Diphosphate + trans,trans-Farnesyl diphosphate (R02003, EC 2.5.1.10). Catalysed by geranylgeranyl diphosphate synthase, type I: NRK68_02180, NRK68_22915, NRK68_28730, NRK68_29340.
(3) trans,trans-Farnesyl diphosphate + Isopentenyl diphosphate <=> Geranylgeranyl diphosphate. trans,trans-Farnesyl diphosphate + Isopentenyl diphosphate <=> Diphosphate + Geranylgeranyl diphosphate (R02061, EC 2.5.1.29). Catalysed by geranylgeranyl diphosphate synthase, type I: NRK68_02180, NRK68_22915, NRK68_28730, NRK68_29340.

Heme biosynthesis, plants and bacteria, glutamate => heme (module M00121, partly present)
(1) L-Glutamate <=> L-Glutamyl-tRNA(Glu). tRNA(Glu) + L-Glutamate + ATP <=> L-Glutamyl-tRNA(Glu) + Diphosphate + AMP (R05578, EC 6.1.1.17). Catalysed by glutamyl-tRNA synthetase: gltX (NRK68_24370).
(2) L-Glutamyl-tRNA(Glu) <=> (S)-4-Amino-5-oxopentanoate. Reaction R04109 (NRK68_19130), as in step 1 of module M00846.
(3) (S)-4-Amino-5-oxopentanoate <=> 5-Aminolevulinate. Reaction R02272 (hemL), as in step 2 of module M00846.
(4) 5-Aminolevulinate <=> Porphobilinogen. Reaction R00036 (hemB), as in step 3 of module M00846.
(5) Porphobilinogen <=> Hydroxymethylbilane. Reaction R00084 (hemC), as in step 4 of module M00846.
(6) Hydroxymethylbilane <=> Uroporphyrinogen III. Reaction R03165 (NRK68_13095, NRK68_19140), as in step 5 of module M00846.
(7) Uroporphyrinogen III <=> Coproporphyrinogen III. Uroporphyrinogen III <=> Coproporphyrinogen III + 4 CO2 (R03197, EC 4.1.1.37). Catalysed by uroporphyrinogen decarboxylase: hemE (NRK68_26715).
(8) Coproporphyrinogen III <=> Protoporphyrinogen IX. Reaction R03220 or R06895. No gene is listed for this step.
(9) Protoporphyrinogen IX <=> Protoporphyrin. Protoporphyrinogen IX + 3 Oxygen <=> Protoporphyrin + 3 Hydrogen peroxide (R03222, EC 1.3.3.4). Catalysed by protoporphyrinogen/coproporphyrinogen III oxidase: hemG (NRK68_26730). Alternatively: Protoporphyrinogen IX + 3 Quinone <=> Protoporphyrin + 3 Hydroquinone (R09489, EC 1.3.5.3). Catalysed by menaquinone-dependent protoporphyrinogen oxidase: NRK68_01805, NRK68_01895.
(10) Protoporphyrin <=> Heme. Protoporphyrin + Fe2+ <=> Heme + 2 H+ (R00310, EC 4.98.1.1). Catalysed by protoporphyrin/coproporphyrin ferrochelatase: NRK68_25900.

Lysine biosynthesis, DAP aminotransferase pathway, aspartate => lysine (module M00527, partly present)
(1) L-Aspartate <=> 4-Phospho-L-aspartate. Reaction R00480 (NRK68_18175, NRK68_18480), as in step 1 of module M00018.
(2) 4-Phospho-L-aspartate <=> L-Aspartate 4-semialdehyde. Reaction R02291 (NRK68_11935, NRK68_18180), as in step 2 of module M00018.
(3) L-Aspartate 4-semialdehyde <=> (2S,4S)-4-Hydroxy-2,3,4,5-tetrahydrodipicolinate. L-Aspartate 4-semialdehyde + Pyruvate <=> (2S,4S)-4-Hydroxy-2,3,4,5-tetrahydrodipicolinate + H2O (R10147, EC 4.3.3.7). Catalysed by 4-hydroxy-tetrahydrodipicolinate synthase: dapA (NRK68_25240), NRK68_31855.
(4) (2S,4S)-4-Hydroxy-2,3,4,5-tetrahydrodipicolinate <=> 2,3,4,5-Tetrahydrodipicolinate. 2,3,4,5-Tetrahydrodipicolinate + NAD+ + H2O <=> (2S,4S)-4-Hydroxy-2,3,4,5-tetrahydrodipicolinate + NADH + H+ (R04198, EC 1.17.1.8). Catalysed by 4-hydroxy-tetrahydrodipicolinate reductase: dapB (NRK68_25215). Alternatively: 2,3,4,5-Tetrahydrodipicolinate + NADP+ + H2O <=> (2S,4S)-4-Hydroxy-2,3,4,5-tetrahydrodipicolinate + NADPH + H+ (R04199, EC 1.17.1.8). Catalysed by 4-hydroxy-tetrahydrodipicolinate reductase: dapB.
(5) 2,3,4,5-Tetrahydrodipicolinate <=> LL-2,6-Diaminoheptanedioate. Reaction R07613. No gene is listed for this step.
(6) LL-2,6-Diaminoheptanedioate <=> meso-2,6-Diaminoheptanedioate (R02735, EC 5.1.1.7). Catalysed by diaminopimelate epimerase: dapF (NRK68_25510).
(7) meso-2,6-Diaminoheptanedioate <=> L-Lysine. meso-2,6-Diaminoheptanedioate <=> L-Lysine + CO2 (R00451, EC 4.1.1.20). Catalysed by diaminopimelate decarboxylase: NRK68_13585, lysA (NRK68_23410), lysA (NRK68_30850), NRK68_35095.

Shikimate pathway, phosphoenolpyruvate + erythrose-4P => chorismate (module M00022, partly present)
(1) Phosphoenolpyruvate + D-Erythrose 4-phosphate <=> 2-Dehydro-3-deoxy-D-arabino-heptonate 7-phosphate. Phosphoenolpyruvate + D-Erythrose 4-phosphate + H2O <=> 2-Dehydro-3-deoxy-D-arabino-heptonate 7-phosphate + Orthophosphate (R01826, EC 2.5.1.54). Catalysed by 3-deoxy-7-phosphoheptulonate synthase: NRK68_09620.
(2) 2-Dehydro-3-deoxy-D-arabino-heptonate 7-phosphate <=> 3-Dehydroquinate. 2-Dehydro-3-deoxy-D-arabino-heptonate 7-phosphate <=> 3-Dehydroquinate + Orthophosphate (R03083, EC 4.2.3.4). Catalysed by 3-dehydroquinate synthase: aroB (NRK68_06580).
(3) 3-Dehydroquinate <=> 3-Dehydroshikimate. 3-Dehydroquinate <=> 3-Dehydroshikimate + H2O (R03084, EC 4.2.1.10). Catalysed by 3-dehydroquinate dehydratase II: aroQ (NRK68_06575).
(4) 3-Dehydroshikimate <=> Shikimate. Reaction R02413. No gene is listed for this step.
(5) Shikimate <=> Shikimate 3-phosphate. ATP + Shikimate <=> ADP + Shikimate 3-phosphate (R02412, EC 2.7.1.71). Catalysed by shikimate kinase: NRK68_06585.
(6) Shikimate 3-phosphate <=> 5-O-(1-Carboxyvinyl)-3-phosphoshikimate. Phosphoenolpyruvate + Shikimate 3-phosphate <=> Orthophosphate + 5-O-(1-Carboxyvinyl)-3-phosphoshikimate (R03460, EC 2.5.1.19). Catalysed by 3-phosphoshikimate 1-carboxyvinyltransferase: aroA (NRK68_22690).
(7) 5-O-(1-Carboxyvinyl)-3-phosphoshikimate <=> Chorismate. 5-O-(1-Carboxyvinyl)-3-phosphoshikimate <=> Chorismate + Orthophosphate (R01714, EC 4.2.3.5). Catalysed by chorismate synthase: aroC (NRK68_06590).
